Membrane Lipid Metabolism in an organism or community that the file does not name
Subsystem of iJL208 with inactive CHTNDAe (jclachance/iJL208), a genome-scale metabolic model of an organism or community that the file does not name. It holds 17 reactions and 13 genes.

- CTP + H+ + 1,2-dioctadecanoyl-sn-glycerol 3-phosphate/Phosphatidic acid -> CDPdiacylglycerol + Diphosphate in the cytosol. Phosphatidate cytidylyltransferase (C18:0,C18:0), encoded by cdsA.
- CDPdiacylglycerol + Myo-Inositol <-> CMP + 2 H+ + 1-Phosphatidyl-D-myo-inositol in the cytosol. CDP-diacylglycerol: myo-inositol 3-phosphatidyltransferase, no gene assigned.
- 3 ATP + 1-Phosphatidyl-D-myo-inositol -> 3 ADP + 3 H+ + Phosphatidylinositol 3,4,5-triphosphate in the cytosol. Phosphatidylinositol kinase (Lumped Mesoplama florum), encoded by Mfl616.
- H2O + Phosphatidylinositol 3,4,5-triphosphate -> H+ + LysoPhosphatidylinositol 3,4,5-triphosphate + Octadecanoate (n-C18:0) in the cytosol. Lysophospholipase (Mesoplama florum), encoded by Mfl099 or Mfl315 or Mfl325 or Mfl474.
- acyl carrier protein + ATP + Octadecanoate (n-C18:0) <-> AMP + Octadecanoyl-ACP (n-C18:0ACP) + Diphosphate in the cytosol. Acyl-[acyl-carrier-protein] synthetase (n-C18:0) (EC 6.2.1.20), encoded by Mfl607.
- 1,2-Diacyl-sn-glycerol + Octadecanoyl-ACP (n-C18:0ACP) <-> acyl carrier protein + Triacylglycerol (Mesoplasma florum) in the cytosol. Diacylglycerol acyltransferase, no gene assigned.
- acyl carrier protein + H2O -> apoprotein + H+ + Pantetheine 4'-phosphate in the cytosol. [acyl-carrier-protein] phosphodiesterase (EC 3.1.4.14), encoded by acpD.
- apoprotein + CoA -> acyl carrier protein + H+ + Adenosine 3',5'-bisphosphate in the cytosol. acyl-carrier protein synthase (EC 2.7.8.7), encoded by acpS.
- CDPdiacylglycerol + Phosphatidylglycerol -> Cardiolipin + CMP + H+ in the cytosol. Cardiolipin Synthase, encoded by Mfl626.
- CDPdiacylglycerol + Glycerol 3-phosphate -> CMP + H+ + Phosphatidylglycerophosphate in the cytosol. Phosphatidylglycerol synthase, encoded by pgsA.
- H2O + Phosphatidylglycerophosphate -> Phosphatidylglycerol + Phosphate in the cytosol. Phosphatidylglycerol phosphate phosphatase, encoded by Mfl465.
- CDPdiacylglycerol + L-Serine -> CMP + H+ + Phosphatidylserine in the cytosol. Phosphatidylserine synthase (Mesoplasma florum), no gene assigned.
- N-acylsphingosine/Ceramide [cytosol] <-> N-acylsphingosine/Ceramide [extracellular space]. Ceramide transport, no gene assigned.
- ATP + Choline <-> ADP + Choline phosphate + H+ in the cytosol. Choline kinase (EC 2.7.1.32), encoded by Mfl376.
- Choline phosphate + CTP + H+ <-> CDPcholine + Diphosphate in the cytosol. Choline phosphate cytididyltransferase (EC 2.7.7.15), no gene assigned.
- 1,2-Diacyl-sn-glycerol + CDPcholine <-> CMP + H+ + Phosphatidylcholine in the cytosol. Diacylglycerol cholinephosphotransferase, no gene assigned.
- N-acylsphingosine/Ceramide + Phosphatidylcholine <-> 1,2-Diacyl-sn-glycerol + Sphingomyelin betaine in the cytosol. Sphingomyelin synthase, no gene assigned.